One subsystem of model_modified (SysBioChalmers/EnzymeConstrained_humanModels), a genome-scale metabolic model of Homo sapiens: 16 reactions and 8 genes.

reaction | equation | compartment | EC | gene rule | PMID
HMR_1535 | H+ + lanosterol + NADPH => 24,25-dihydrolanosterol + NADP+ | cytosol | 1.3.1.72 | DHCR24 | -
Sterol 14Alpha-Demethylase | 24,25-dihydrolanosterol + H+ + NADPH + O2 => 4,4-dimethyl-14alpha-hydroxymethyl-5alpha-cholesta-8-en-3beta-ol + H2O + NADP+ | cytosol | 1.14.13.70 | CYP51A1 | -
Sterol 14Alpha-Demethylase | 4,4-dimethyl-14alpha-hydroxymethyl-5alpha-cholesta-8-en-3beta-ol + H+ + NADPH + O2 => 4,4-dimethyl-14alpha-formyl-5alpha-cholesta-8-en-3beta-ol + 2 H2O + NADP+ | cytosol | 1.14.13.70 | CYP51A1 | -
Sterol 14Alpha-Demethylase | 4,4-dimethyl-14alpha-formyl-5alpha-cholesta-8-en-3beta-ol + NADPH + O2 => 4,4-dimethyl-5alpha-cholesta-8,14-dien-3-beta-ol + formate + H2O + NADP+ | cytosol | 1.14.13.70 | CYP51A1 | -
Delta14-Sterol Reductase | 4,4-dimethyl-5alpha-cholesta-8,14-dien-3-beta-ol + H+ + NADPH => 4,4-dimethyl-5alpha-cholesta-8-en-3-beta-ol + NADP+ | cytosol | 1.3.1.70 | LBR or TM7SF2 | 11111101
Methylsterol Monooxygenase | 4,4-dimethyl-5alpha-cholesta-8-en-3-beta-ol + H+ + NADPH + O2 => 4alpha-hydroxymethyl-4beta-methyl-5alpha-cholesta-8-en-3beta-ol + H2O + NADP+ | cytosol | 1.14.13.72 | MSMO1 | -
Methylsterol Monooxygenase | 4alpha-hydroxymethyl-4beta-methyl-5alpha-cholesta-8-en-3beta-ol + H+ + NADPH + O2 => 4alpha-formyl-4beta-methyl-5alpha-cholesta-8-en-3beta-ol + 2 H2O + NADP+ | cytosol | 1.14.13.72 | MSMO1 | -
Methylsterol Monooxygenase | 4alpha-formyl-4beta-methyl-5alpha-cholesta-8-en-3beta-ol + H+ + NADPH + O2 => 4alpha-carboxy-4beta-methyl-5alpha-cholesta-8-en-3beta-ol + H2O + NADP+ | cytosol | 1.14.13.72 | MSMO1 | -
3Beta-Hydroxysteroid-4Alpha-Carboxylate 3-Dehydrogenase (Decarboxylating) | 4alpha-carboxy-4beta-methyl-5alpha-cholesta-8-en-3beta-ol + NADP+ => 4alpha-methyl-5alpha-cholesta-8-en-3-one + CO2 + H+ + NADPH | cytosol | 1.1.1.170 | NSDHL | -
3Beta-Hydroxysteroid 3-Dehydrogenase | 4alpha-methyl-5alpha-cholesta-8-en-3-one + H+ + NADPH => 4alpha-methyl-cholesta-8-enol + NADP+ | cytosol | 1.1.1.270 | HSD17B7 | -
Methylsterol Monooxygenase | 4alpha-methyl-cholesta-8-enol + H+ + NADPH + O2 => 4alpha-hydroxymethyl-5alpha-cholesta-8-en-3beta-ol + H2O + NADP+ | cytosol | 1.14.13.72 | MSMO1 | -
Methylsterol Monooxygenase | 4alpha-hydroxymethyl-5alpha-cholesta-8-en-3beta-ol + H+ + NADPH + O2 => 4alpha-formyl-5alpha-cholesta-8-en-3beta-ol + 2 H2O + NADP+ | cytosol | 1.14.13.72 | MSMO1 | -
Methylsterol Monooxygenase | 4alpha-formyl-5alpha-cholesta-8-en-3beta-ol + H+ + NADPH + O2 => 4alpha-carboxy-5alpha-cholesta-8-en-3beta-ol + H2O + NADP+ | cytosol | 1.14.13.72 | MSMO1 | -
3Beta-Hydroxysteroid-4Alpha-Carboxylate 3-Dehydrogenase (Decarboxylating) | 4alpha-carboxy-5alpha-cholesta-8-en-3beta-ol + NADP+ => 5alpha-cholesta-8-en-3-one + CO2 + H+ + NADPH | cytosol | 1.1.1.170 | NSDHL | -
3Beta-Hydroxysteroid 3-Dehydrogenase | 5alpha-cholesta-8-en-3-one + H+ + NADPH => cholestenol + NADP+ | cytosol | 1.1.1.270 | HSD17B7 | -
HMR_1553 | cholestenol => lathosterol | cytosol | 5.3.3.5 | EBP | 11111101, 12133002, 4475632, 5810070

Genes: DHCR24, CYP51A1, LBR, TM7SF2, MSMO1, NSDHL, HSD17B7, EBP

Subsystem: Cholesterol biosynthesis 3 (Kandustch-Russell pathway)